Alanine, aspartate and glutamate metabolism in an organism or community that the file does not name
Subsystem of Pseudomonas_E_sp__S3_bc03__testmultiplegenomes_RAST_fbamodel_SEED_model (TheMEMOLab/SalmonMicrobialGenomeAtlas_SMGA), a genome-scale metabolic model of an organism or community that the file does not name. It holds 20 reactions and 51 genes.
The model file names no subsystems; reactions are grouped by the subsystem or pathway that their identifiers have in BiGG, VMH, KEGG or MetaCyc, so a group may be only a fragment of its pathway.

1. Carbon dioxide ammonia ligase ADP forming carbamate phosphorylating, EC 6.3.4.16, 6.3.4.16-
   H2O + 2 ATP + CO2 + NH3 → 2 ADP + Phosphate + 3 H+ + Carbamoylphosphate  (cytosol_0)
   Genes: Pseudomonas_E_sp._S3_bc03__testmultiplegenomes.RAST.CDS.1539

2. S 1 pyrroline 5 carboxylate NADP plus oxidoreductase, EC 1.5.1.12
   2 H2O + NADP + 1-Pyrroline-5-carboxylate ⇌ NADPH + L-Glutamate + H+  (cytosol_0)
   Genes: Pseudomonas_E_sp._S3_bc03__testmultiplegenomes.RAST.CDS.2242

3. L-Alanine:2-oxoglutarate aminotransferase, EC 2.6.1.2
   2-Oxoglutarate + L-Alanine ⇌ Pyruvate + L-Glutamate  (cytosol_0)
   Genes: Pseudomonas_E_sp._S3_bc03__testmultiplegenomes.RAST.CDS.4279 or Pseudomonas_E_sp._S3_bc03__testmultiplegenomes.RAST.CDS.4728

4. L glutamine D fructose 6 phosphate isomerase deaminating, EC 2.6.1.16
   L-Glutamine + D-fructose-6-phosphate ⇌ L-Glutamate + D-Glucosamine phosphate  (cytosol_0)
   Genes: Pseudomonas_E_sp._S3_bc03__testmultiplegenomes.RAST.CDS.2746

5. L-Glutamate:NAD+ oxidoreductase (deaminating), EC 1.4.1.2, 1.4.1.3, 1.4.1.4
   H2O + NAD + L-Glutamate ⇌ NADH + NH3 + 2-Oxoglutarate + H+  (cytosol_0)
   Genes: Pseudomonas_E_sp._S3_bc03__testmultiplegenomes.RAST.CDS.163 or Pseudomonas_E_sp._S3_bc03__testmultiplegenomes.RAST.CDS.164

6. 4-Aminobutanoate:2-oxoglutarate aminotransferase, EC 2.6.1.19
   2-Oxoglutarate + GABA ⇌ L-Glutamate + 4-Oxobutanoate  (cytosol_0)
   Genes: Pseudomonas_E_sp._S3_bc03__testmultiplegenomes.RAST.CDS.2523

7. L-Glutamate:ammonia ligase (ADP-forming), EC 6.3.1.2
   ATP + NH3 + L-Glutamate → ADP + Phosphate + L-Glutamine + H+  (cytosol_0)
   Genes: Pseudomonas_E_sp._S3_bc03__testmultiplegenomes.RAST.CDS.2366 or (Pseudomonas_E_sp._S3_bc03__testmultiplegenomes.RAST.CDS.4450 or Pseudomonas_E_sp._S3_bc03__testmultiplegenomes.RAST.CDS.3104 or Pseudomonas_E_sp._S3_bc03__testmultiplegenomes.RAST.CDS.5946 or Pseudomonas_E_sp._S3_bc03__testmultiplegenomes.RAST.CDS.3106 or Pseudomonas_E_sp._S3_bc03__testmultiplegenomes.RAST.CDS.404 or Pseudomonas_E_sp._S3_bc03__testmultiplegenomes.RAST.CDS.383 or Pseudomonas_E_sp._S3_bc03__testmultiplegenomes.RAST.CDS.5877)

8. L-aspartate:L-glutamine amido-ligase (AMP-forming), EC 6.3.5.4
   H2O + ATP + L-Aspartate + L-Glutamine → PPi + AMP + L-Glutamate + 2 H+ + L-Asparagine  (cytosol_0)
   Genes: Pseudomonas_E_sp._S3_bc03__testmultiplegenomes.RAST.CDS.4641

9. L-Glutamate:NADP+ oxidoreductase (deaminating), EC 1.4.1.3, 1.4.1.4
   H2O + NADP + L-Glutamate ⇌ NADPH + NH3 + 2-Oxoglutarate + H+  (cytosol_0)
   Genes: (Pseudomonas_E_sp._S3_bc03__testmultiplegenomes.RAST.CDS.4758 or Pseudomonas_E_sp._S3_bc03__testmultiplegenomes.RAST.CDS.658 or Pseudomonas_E_sp._S3_bc03__testmultiplegenomes.RAST.CDS.2834 or Pseudomonas_E_sp._S3_bc03__testmultiplegenomes.RAST.CDS.5676 or Pseudomonas_E_sp._S3_bc03__testmultiplegenomes.RAST.CDS.4856 or Pseudomonas_E_sp._S3_bc03__testmultiplegenomes.RAST.CDS.1420 or Pseudomonas_E_sp._S3_bc03__testmultiplegenomes.RAST.CDS.3505 or Pseudomonas_E_sp._S3_bc03__testmultiplegenomes.RAST.CDS.1118 or Pseudomonas_E_sp._S3_bc03__testmultiplegenomes.RAST.CDS.1399 or Pseudomonas_E_sp._S3_bc03__testmultiplegenomes.RAST.CDS.2297) or Pseudomonas_E_sp._S3_bc03__testmultiplegenomes.RAST.CDS.2296 or Pseudomonas_E_sp._S3_bc03__testmultiplegenomes.RAST.CDS.3660

10. L-Aspartate:2-oxoglutarate aminotransferase, EC 2.6.1.1
   2-Oxoglutarate + L-Aspartate ⇌ L-Glutamate + Oxaloacetate  (cytosol_0)
   Genes: Pseudomonas_E_sp._S3_bc03__testmultiplegenomes.RAST.CDS.4678 or Pseudomonas_E_sp._S3_bc03__testmultiplegenomes.RAST.CDS.903 or Pseudomonas_E_sp._S3_bc03__testmultiplegenomes.RAST.CDS.727 or (Pseudomonas_E_sp._S3_bc03__testmultiplegenomes.RAST.CDS.6003 or Pseudomonas_E_sp._S3_bc03__testmultiplegenomes.RAST.CDS.1147 or Pseudomonas_E_sp._S3_bc03__testmultiplegenomes.RAST.CDS.5297 or Pseudomonas_E_sp._S3_bc03__testmultiplegenomes.RAST.CDS.2872 or Pseudomonas_E_sp._S3_bc03__testmultiplegenomes.RAST.CDS.840 or Pseudomonas_E_sp._S3_bc03__testmultiplegenomes.RAST.CDS.158)

11. L-Glutamate:NADP+ oxidoreductase (transaminating), EC 1.4.1.13
   NADP + 2 L-Glutamate ⇌ NADPH + 2-Oxoglutarate + L-Glutamine + H+  (cytosol_0)
   Genes: (Pseudomonas_E_sp._S3_bc03__testmultiplegenomes.RAST.CDS.3505 or Pseudomonas_E_sp._S3_bc03__testmultiplegenomes.RAST.CDS.1118 or Pseudomonas_E_sp._S3_bc03__testmultiplegenomes.RAST.CDS.1399 or Pseudomonas_E_sp._S3_bc03__testmultiplegenomes.RAST.CDS.2297 or Pseudomonas_E_sp._S3_bc03__testmultiplegenomes.RAST.CDS.4856 or Pseudomonas_E_sp._S3_bc03__testmultiplegenomes.RAST.CDS.5676 or Pseudomonas_E_sp._S3_bc03__testmultiplegenomes.RAST.CDS.1420 or Pseudomonas_E_sp._S3_bc03__testmultiplegenomes.RAST.CDS.4758 or Pseudomonas_E_sp._S3_bc03__testmultiplegenomes.RAST.CDS.658 or Pseudomonas_E_sp._S3_bc03__testmultiplegenomes.RAST.CDS.2834) and Pseudomonas_E_sp._S3_bc03__testmultiplegenomes.RAST.CDS.2296

12. L-Glutamine amidohydrolase, EC 3.5.1.2, 3.5.1.38, 6.3.5.4
   H2O + L-Glutamine → NH3 + L-Glutamate  (cytosol_0)
   Genes: Pseudomonas_E_sp._S3_bc03__testmultiplegenomes.RAST.CDS.370 or Pseudomonas_E_sp._S3_bc03__testmultiplegenomes.RAST.CDS.1907 or Pseudomonas_E_sp._S3_bc03__testmultiplegenomes.RAST.CDS.1908

13. L-Asparagine amidohydrolase, EC 3.5.1.1, 3.5.1.38
   H2O + L-Asparagine → NH3 + L-Aspartate  (cytosol_0)
   Genes: Pseudomonas_E_sp._S3_bc03__testmultiplegenomes.RAST.CDS.617 or Pseudomonas_E_sp._S3_bc03__testmultiplegenomes.RAST.CDS.2879

14. L-Aspartic acid:oxygen oxidoreductase (deaminating), EC 1.4.3.16, 1.4.3.2
   H2O + O2 + L-Aspartate → NH3 + H2O2 + Oxaloacetate  (cytosol_0)
   Genes: Pseudomonas_E_sp._S3_bc03__testmultiplegenomes.RAST.CDS.1308 or Pseudomonas_E_sp._S3_bc03__testmultiplegenomes.RAST.CDS.1300

15. aspartate racemase, EC 5.1.1.13
   L-Aspartate ⇌ D-Aspartate  (cytosol_0)
   Genes: Pseudomonas_E_sp._S3_bc03__testmultiplegenomes.RAST.CDS.6158

16. L-Citrulline:L-aspartate ligase (AMP-forming), EC 6.3.4.5
   ATP + L-Aspartate + Citrulline → PPi + AMP + 2 H+ + L-Argininosuccinate  (cytosol_0)
   Genes: Pseudomonas_E_sp._S3_bc03__testmultiplegenomes.RAST.CDS.4082

17. 2 Nomega L argininosuccinate arginine lyase fumarate forming, EC 4.3.2.1
   L-Argininosuccinate ⇌ L-Arginine + Fumarate  (cytosol_0)
   Genes: Pseudomonas_E_sp._S3_bc03__testmultiplegenomes.RAST.CDS.3023

18. L-Aspartate ammonia-lyase, EC 3.5.1.38, 4.3.1.1
   L-Aspartate ⇌ NH3 + Fumarate  (cytosol_0)
   Genes: Pseudomonas_E_sp._S3_bc03__testmultiplegenomes.RAST.CDS.2881

19. Succinate-semialdehyde:NADP+ oxidoreductase, EC 1.2.1.16, 1.2.1.79
   H2O + NADP + 4-Oxobutanoate → NADPH + Succinate + 2 H+  (cytosol_0)
   Genes: Pseudomonas_E_sp._S3_bc03__testmultiplegenomes.RAST.CDS.2525

20. Succinate-semialdehyde:NAD+ oxidoreductase, EC 1.2.1.16, 1.2.1.24
   H2O + NAD + 4-Oxobutanoate → NADH + Succinate + 2 H+  (cytosol_0)
   Genes: Pseudomonas_E_sp._S3_bc03__testmultiplegenomes.RAST.CDS.297

Genes: Pseudomonas_E_sp._S3_bc03__testmultiplegenomes.RAST.CDS.2525, Pseudomonas_E_sp._S3_bc03__testmultiplegenomes.RAST.CDS.1308, Pseudomonas_E_sp._S3_bc03__testmultiplegenomes.RAST.CDS.1300, Pseudomonas_E_sp._S3_bc03__testmultiplegenomes.RAST.CDS.4641, Pseudomonas_E_sp._S3_bc03__testmultiplegenomes.RAST.CDS.4279, Pseudomonas_E_sp._S3_bc03__testmultiplegenomes.RAST.CDS.4728, Pseudomonas_E_sp._S3_bc03__testmultiplegenomes.RAST.CDS.3023, Pseudomonas_E_sp._S3_bc03__testmultiplegenomes.RAST.CDS.2746, Pseudomonas_E_sp._S3_bc03__testmultiplegenomes.RAST.CDS.163, Pseudomonas_E_sp._S3_bc03__testmultiplegenomes.RAST.CDS.164, Pseudomonas_E_sp._S3_bc03__testmultiplegenomes.RAST.CDS.2523, Pseudomonas_E_sp._S3_bc03__testmultiplegenomes.RAST.CDS.6158, Pseudomonas_E_sp._S3_bc03__testmultiplegenomes.RAST.CDS.297, Pseudomonas_E_sp._S3_bc03__testmultiplegenomes.RAST.CDS.2366, Pseudomonas_E_sp._S3_bc03__testmultiplegenomes.RAST.CDS.4450, Pseudomonas_E_sp._S3_bc03__testmultiplegenomes.RAST.CDS.3104, Pseudomonas_E_sp._S3_bc03__testmultiplegenomes.RAST.CDS.5946, Pseudomonas_E_sp._S3_bc03__testmultiplegenomes.RAST.CDS.3106, Pseudomonas_E_sp._S3_bc03__testmultiplegenomes.RAST.CDS.404, Pseudomonas_E_sp._S3_bc03__testmultiplegenomes.RAST.CDS.383, Pseudomonas_E_sp._S3_bc03__testmultiplegenomes.RAST.CDS.5877, Pseudomonas_E_sp._S3_bc03__testmultiplegenomes.RAST.CDS.1539, Pseudomonas_E_sp._S3_bc03__testmultiplegenomes.RAST.CDS.370, Pseudomonas_E_sp._S3_bc03__testmultiplegenomes.RAST.CDS.1907, Pseudomonas_E_sp._S3_bc03__testmultiplegenomes.RAST.CDS.1908, Pseudomonas_E_sp._S3_bc03__testmultiplegenomes.RAST.CDS.4758, Pseudomonas_E_sp._S3_bc03__testmultiplegenomes.RAST.CDS.658, Pseudomonas_E_sp._S3_bc03__testmultiplegenomes.RAST.CDS.2834, Pseudomonas_E_sp._S3_bc03__testmultiplegenomes.RAST.CDS.5676, Pseudomonas_E_sp._S3_bc03__testmultiplegenomes.RAST.CDS.4856, Pseudomonas_E_sp._S3_bc03__testmultiplegenomes.RAST.CDS.1420, Pseudomonas_E_sp._S3_bc03__testmultiplegenomes.RAST.CDS.3505, Pseudomonas_E_sp._S3_bc03__testmultiplegenomes.RAST.CDS.1118, Pseudomonas_E_sp._S3_bc03__testmultiplegenomes.RAST.CDS.1399, Pseudomonas_E_sp._S3_bc03__testmultiplegenomes.RAST.CDS.2297, Pseudomonas_E_sp._S3_bc03__testmultiplegenomes.RAST.CDS.2296, Pseudomonas_E_sp._S3_bc03__testmultiplegenomes.RAST.CDS.3660, Pseudomonas_E_sp._S3_bc03__testmultiplegenomes.RAST.CDS.4678, Pseudomonas_E_sp._S3_bc03__testmultiplegenomes.RAST.CDS.903, Pseudomonas_E_sp._S3_bc03__testmultiplegenomes.RAST.CDS.727, Pseudomonas_E_sp._S3_bc03__testmultiplegenomes.RAST.CDS.6003, Pseudomonas_E_sp._S3_bc03__testmultiplegenomes.RAST.CDS.1147, Pseudomonas_E_sp._S3_bc03__testmultiplegenomes.RAST.CDS.5297, Pseudomonas_E_sp._S3_bc03__testmultiplegenomes.RAST.CDS.2872, Pseudomonas_E_sp._S3_bc03__testmultiplegenomes.RAST.CDS.840, Pseudomonas_E_sp._S3_bc03__testmultiplegenomes.RAST.CDS.158, Pseudomonas_E_sp._S3_bc03__testmultiplegenomes.RAST.CDS.4082, Pseudomonas_E_sp._S3_bc03__testmultiplegenomes.RAST.CDS.617, Pseudomonas_E_sp._S3_bc03__testmultiplegenomes.RAST.CDS.2879, Pseudomonas_E_sp._S3_bc03__testmultiplegenomes.RAST.CDS.2881, Pseudomonas_E_sp._S3_bc03__testmultiplegenomes.RAST.CDS.2242